One subsystem of Lactobacillus agilis strain UMNLA3 (Tjmoutinho/Lactobacillus), a genome-scale metabolic model of Ligilactobacillus agilis: 3 reactions and 1 gene.
The model file names no subsystems; reactions are grouped by the subsystem or pathway that their identifiers have in BiGG, VMH, KEGG or MetaCyc, so a group may be only a fragment of its pathway.

1. rxn07875, EC 1.2.1.-, 1.2.1.86
   H2O + NAD + Geranial ⇌ NADH + 2 H+ + Geranic acid  (cytosol)
   Genes: 1601_._17_._peg_._1825

2. rxn07876, EC 1.2.1.-
   H2O + NAD + (R)-(+)-Citronellal ⇌ NADH + 2 H+ + Citronellate  (cytosol)
   Genes: 1601_._17_._peg_._1825

3. rxn07885, EC 1.2.1.-
   H2O + NAD + (S)-(-)-Citronellal ⇌ NADH + 2 H+ + Citronellate  (cytosol)
   Genes: 1601_._17_._peg_._1825

Subsystem: Geraniol degradation